One subsystem of Path2Models BMID000000142434, a genome-scale metabolic model of Propionibacterium acnes HL096PA1: 2 reactions and 2 genes.
The model assigns no subsystems; reactions are grouped by the KEGG pathway of their KEGG reaction, so a group may be only a fragment of its pathway. Arrows are two-way because the pipeline did not curate directions.

1. (S)-3-Hydroxybutanoyl-CoA hydro-lyase, EC 4.2.1.-, 4.2.1.116, 4.2.1.17, 4.2.1.55
   H2O + crotonoyl-CoA(4-) <-> (S)-3-hydroxybutanoyl-CoA(4-)  (intracellular)
   Genes: PAGK_1814

2. benzene,NADH:oxygene 1,2-oxidoreductase, EC 1.14.12.3
   H(+) + NADH(2-) + benzene + dioxygen <-> cis-1,2-dihydrobenzene-1,2-diol + NAD(+)  (intracellular)
   Genes: PAGK_0633

Genes: PAGK_1814, PAGK_0633

Subsystem: Benzoate degradation